One subsystem of 1496.2550.PATRIC.KEGGprot.bhi (csbl/cdifficile_diet_interactions), a genome-scale metabolic model of an organism or community that the file does not name: 10 reactions and 15 genes.
The model file names no subsystems; reactions are grouped by the subsystem or pathway that their identifiers have in BiGG, VMH, KEGG or MetaCyc, so a group may be only a fragment of its pathway.
The model names genes by KEGG entries, such as ebm:SG0102_09960. These are probably homologs, not this organism's own genes.

reaction | equation | compartment | EC | gene rule | PMID
5-amino-6-(5-phosphoribitylamino)uracil phosphatase | 5-Amino-6--5-phosphoribitylaminouracil + H2O → 4--1-D-Ribitylamino-5-aminouracil + Phosphate | cytosol | 3.1.3.-, 3.1.3.104 | ebm:SG0102_09960 or bso:BSNT_06749 or erm:EYR00_04730 or vhl:BME96_15615 or bha:BH0497 or fpd:CTM68_09610 or sje:AAV35_001515 | -
5-amino-6-(D-ribitylamino)uracil butanedionetransferase | 3-4-dihydroxy-2-butanone4-phosphate + 4--1-D-Ribitylamino-5-aminouracil → 2 H2O + Phosphate + H+ + 6-7-Dimethyl-8--1-D-ribityllumazine | cytosol | 2.5.1.78 | cdc:CD196_1620 | -
6,7-Dimethyl-8-(1-D-ribityl)lumazine:6,7-dimethyl-8-(1-D-ribityl) | 2 6-7-Dimethyl-8--1-D-ribityllumazine + H+ → Riboflavin + 4--1-D-Ribitylamino-5-aminouracil | cytosol | 2.5.1.9 | cdf:CD630_16990 | -
ATP:riboflavin 5'-phosphotransferase | ATP + Riboflavin ⇌ ADP + FMN | cytosol | 2.7.1.26 | cdc:CD196_1177 or fsa:C5Q98_01020 or sbr:SY1_23010 | -
Fmn Hydrolase | FMN + H2O → Riboflavin + Phosphate + H+ | cytosol | 3.1.3.-, 3.1.3.102, 3.1.3.2 | ebm:SG0102_09960 or erm:EYR00_04730 | -
ATP:FMN adenylyltransferase | ATP + FMN → PPi + FAD | cytosol | 2.7.7.2 | cdc:CD196_1177 or fsa:C5Q98_01020 or sbr:SY1_23010 | -
GTP 7,8-8,9-dihydrolase (diphosphate-forming) | 3 H2O + GTP → 2,5-Diamino-6-(5'-phosphoribosylamino)-4-pyrimidineone + PPi + Formate + 3 H+ | cytosol | 3.5.4.25 | arn:CGK93_10245 or cdf:CD630_16980 | -
2,5-Diamino-6-hydroxy-4-(5-phosphoribosylamino)-pyrimidine 2-aminohydrolase | H2O + H+ + 2,5-Diamino-6-(5'-phosphoribosylamino)-4-pyrimidineone → 5-Amino-6--5-phosphoribosylaminouracil + NH3 | cytosol | 3.5.4.26 | cdc:CD196_1623 | -
5-Amino-6-(5-Phosphoribitylamino)Uracil:Nadp+ 1'-Oxidoreductase | NADP + 5-Amino-6--5-phosphoribitylaminouracil ⇌ NADPH + H+ + 5-Amino-6--5-phosphoribosylaminouracil | cytosol | 1.1.1.193 | cdc:CD196_1623 | -
3,4-Dihydroxy-2-butanone 4-phosphate synthase | D-Ribulose5-phosphate → Formate + H+ + 3-4-dihydroxy-2-butanone4-phosphate | cytosol | 4.1.99.12 | cdf:CD630_16980 | -

Subsystem: Riboflavin metabolism